Pathway: Tetracycline biosynthesis - Streptomyces sp. BRB040
KEGG pathway stbr00253
Organism: Streptomyces sp. BRB040 (Prokaryotes > Bacteria > Actinomycetota > Streptomyces)
The steps and any description are KEGG's general ones. This genome's genes are matched to them by orthology.
Only part of this genome's gene assignments is listed here.
Class: Metabolism > Metabolism of terpenoids and polyketides

Reactions:
  18-Carbamoyl-3,5,7,9,11,13,15,17-octaoxooctadecanoyl-[acp] => C-9 Reduced nonaketamide. 18-Carbamoyl-3,5,7,9,11,13,15,17-octaoxooctadecanoyl-[acp] + NADPH + H+ <=> C-9 Reduced nonaketamide + NADP+ (R06642, EC 1.1.1.-). Catalysed by ketoreductase: fabG (ABDE16_10425).
